Organism: Pseudomonas aeruginosa
Category: Metabolite Pathway / Metabolic
Propagated by homology from SMP0001931

Description
Phospholipids are membrane components in P. aeruginosa. All phospholipids contain sn-glycerol-3-phosphate esterified with fatty acids at the sn-1 and sn-2 positions. The reaction starts from a glycerone phosphate (dihydroxyacetone phosphate) produced in glycolysis. The glycerone phosphate is transformed into an sn-glycerol 3-phosphate (glycerol 3 phosphate) by NADPH-driven glycerol-3-phosphate dehydrogenase. sn-Glycerol 3-phosphate is transformed to a 1-acyl-sn-glycerol 3-phosphate (lysophosphatidic acid). This can be achieved by an sn-glycerol-3-phosphate acyltransferase that interacts either with a long-chain acyl-CoA or with an acyl-[acp]. The 1-acyl-sn-glycerol 3-phosphate is transformed into a 1,2-diacyl-sn-glycerol 3-phosphate (phosphatidic acid) through a 1-acylglycerol-3-phosphate O-acyltransferase. This compound is then converted into a CPD-diacylglycerol through a CTP phosphatidate cytididyltransferase. CPD-diacylglycerol can be transformed either into an L-1-phosphatidylserine or an L-1-phosphatidylglycerol-phosphate through a phosphatidylserine synthase or a phosphatidylglycerophosphate synthase, respectively. The L-1-phosphatidylserine transforms into L-1-phosphatidylethanolamine through a phosphatidylserine decarboxylase. On the other hand, L-1-phosphatidylglycerol-phosphate gets transformed into an L-1-phosphatidyl-glycerol through a phosphatidylglycerophosphatase. These 2 products combine to produce a cardiolipin and an ethanolamine. The L-1 phosphatidyl-glycerol can also interact with cardiolipin synthase resulting in a glycerol and a cardiolipin.

Steps
1. Dihydroxyacetone phosphate + Hydrogen Ion + NADPH => NADP + Glycerol 3-phosphate; catalyst: glycerol-3-phosphate dehydrogenase (aerobic); EC 1.1.1.94
2. 3-Hydroxydodecanoyl-CoA + Glycerol 3-phosphate => Coenzyme A + LPA(12:0(3-OH)/0:0); catalyst: Glycerol-3-phosphate acyltransferase (plsB)
3. LPA(12:0(3-OH)/0:0) + acyl-[acp] => PA(12:0(3-OH)/12:0) + a holo-[acyl-carrier protein]; EC 2.3.1.51
4. PA(12:0(3-OH)/12:0) + Cytidine triphosphate + Hydrogen Ion => CDP-DG(12:0(3-OH)/12:0) + Pyrophosphate
5. L-Serine + CDP-DG(12:0(3-OH)/12:0) => Cytidine monophosphate + Hydrogen Ion + PS(12:0(3-OH)/12:0); EC 2.7.8.8
6. Hydrogen Ion + PS(12:0(3-OH)/12:0) => Carbon dioxide + PE(12:0(3-OH)/12:0); catalyst: Phosphatidylserine decarboxylase proenzyme (psd)
7. LPA(12:0(3-OH)/0:0) + Lauroyl-CoA => Coenzyme A + PA(12:0(3-OH)/12:0)
8. acyl-[acp] + Glycerol 3-phosphate => a holo-[acyl-carrier protein] + LPA(12:0(3-OH)/0:0); catalyst: Glycerol-3-phosphate acyltransferase (plsB); EC 2.3.1.15
9. CDP-DG(12:0/12:0) + Glycerol 3-phosphate => Cytidine monophosphate + PGP(12:0/12:0) + Hydrogen Ion; EC 2.7.8.5
10. Water + PGP(12:0/12:0) => PG(12:0/12:0) + Phosphate; catalyst: phosphatidylglycerophosphatase
11. PG(12:0/12:0) + PE(12:0(3-OH)/12:0) => Ethanolamine + CL(12:0(3-OH)/12:0/12:0/12:0)
12. PG(12:0/12:0) + PG(12:0(3-OH)/12:0) => Glycerol + CL(12:0(3-OH)/12:0/12:0/12:0); catalyst: cardiolipin synthase (clsA); EC 2.7.8.-

Linked pathways
Glycolysis and Pyruvate Dehydrogenase (SMP0000807) via Dihydroxyacetone phosphate

Proteins
Cardiolipin synthase A (clsA, B7V5T6); acyl-[acp]; Phosphatidylserine decarboxylase proenzyme (psd, A6VD70); Glycerol-3-phosphate acyltransferase (plsB, B7V2U0)

Metabolites
3-Hydroxydodecanoyl-CoA; CDP-DG(12:0(3-OH)/12:0); CDP-DG(12:0/12:0); CL(12:0(3-OH)/12:0/12:0/12:0); Carbon dioxide; Coenzyme A; Cytidine monophosphate; Cytidine triphosphate; Dihydroxyacetone phosphate; Ethanolamine; Glycerol; Glycerol 3-phosphate; Hydrogen Ion; L-Serine; LPA(12:0(3-OH)/0:0); Lauroyl-CoA; NADP; NADPH; PA(12:0(3-OH)/12:0); PE(12:0(3-OH)/12:0); PG(12:0(3-OH)/12:0); PG(12:0/12:0); PGP(12:0/12:0); PS(12:0(3-OH)/12:0); Phosphate; Pyrophosphate; Water; a holo-[acyl-carrier protein]

References
PMID 17038190, PMID 28767643, PMID 8654980, PMID 10984043, PMID 19047519

Pathway: Phospholipid Biosynthesis CL(12:0(3-OH)/12:0/12:0/12:0) (SMP0122123, PW123431)